D3R19 (sirno/niche_expansion_data): Lipids
Organism: an organism or community that the file does not name
7 reactions and 9 genes.
The model file names no subsystems; reactions are grouped by the subsystem or pathway that their identifiers have in BiGG, VMH, KEGG or MetaCyc, so a group may be only a fragment of its pathway.

- Acetyl-CoA + Decanoyl CoA <=> 3-Oxododecanoyl-CoA + CoA in the cytosol. Acetyl CoA C acyltransferase  decanoyl CoA (EC 2.3.1.16), encoded by SEED_fig_6666666_289145_peg_1416.
- Acetyl-CoA + Dodecanoyl CoA n C120CoA <=> 3-Oxotetradecanoyl-CoA + CoA in the cytosol. Acetyl CoA C acyltransferase  dodecanoyl CoA, encoded by SEED_fig_6666666_289145_peg_1416.
- O2 + 2 2-Methylbutanoyl-CoA => 2 H2O + 2 Trans-2-Methylbut-2-enoyl-CoA in the cytosol. Acyl CoA dehydrogenase  2 methylbutnoyl CoA (EC 1.3.99.2), encoded by SEED_fig_6666666_289145_peg_1418 or SEED_fig_6666666_289145_peg_404.
- NAD+ + Decanoyl CoA <=> Trans-Dec-2-enoyl-CoA + H+ + NADH in the cytosol. Acyl CoA dehydrogenase  decanoyl CoA (EC 1.1.1, 1.3.99.3), encoded by SEED_fig_6666666_289145_peg_435.
- NAD+ + Dodecanoyl CoA n C120CoA <=> H+ + NADH + Trans Dodec 2 enoyl CoA in the cytosol. Acyl CoA dehydrogenase  dodecanoyl CoA, encoded by SEED_fig_6666666_289145_peg_435.
- NAD+ + 3-Hydroxy-2-methylpropanoate => H+ + NADH + S Methylmalonate semialdehyde in the cytosol. 3 hydroxyacyl CoA dehydrogenase, encoded by SEED_fig_6666666_289145_peg_1415.
- Acetyl-CoA + 17 H+ + 6 Malonyl-CoA + 12 NADPH => 6 CO2 + 7 CoA + 5 H2O + 12 NADP+ + Tetradecanoate (n-C14:0) in the cytosol. B-ketoacyl synthetase (n-C14:0) (EC 2.3.1.41), encoded by (SEED_fig_6666666_289145_peg_1604 and SEED_fig_6666666_289145_peg_472) or (SEED_fig_6666666_289145_peg_1604 and SEED_fig_6666666_289145_peg_2835 and SEED_fig_6666666_289145_peg_52) or (SEED_fig_6666666_289145_peg_1604 and SEED_fig_6666666_289145_peg_2835 and SEED_fig_6666666_289145_peg_472 and SEED_fig_6666666_289145_peg_52).